One subsystem of blankName (saracardoso/Metabolic_Models), a genome-scale metabolic model of Homo sapiens: 4034 reactions and 586 genes (part 20 of 20).

reaction | equation | compartment | EC | gene rule | PMID
Transport of Sphingomyelin (D18:1/14:0) | Sm (D18:1/14:0), Sphingomyelin [cytosol] => Sm (D18:1/14:0), Sphingomyelin [extracellular] | several | - | - | - Closed in the default model.
Transport of Sphingomyelin (D18:1/14:0), Vescicular Transport | Sm (D18:1/14:0), Sphingomyelin [extracellular] => Sm (D18:1/14:0), Sphingomyelin [cytosol] | several | 3.6.3.1 | - | 11581500, 10856719
Transport of Sphingomyelin (D18:1/14:0), Active Transport | ATP [cytosol] + H2O [cytosol] + Sm (D18:1/14:0), Sphingomyelin [cytosol] => ADP [cytosol] + H+ [cytosol] + Pi [cytosol] + Sm (D18:1/14:0), Sphingomyelin [extracellular] | several | 3.6.3.44 | ABCB1 or ABCC1 | -
Transport of Sphingomyelin (D18:1/15:0) | Sm (D18:1/15:0), Sphingomyelin [cytosol] => Sm (D18:1/15:0), Sphingomyelin [extracellular] | several | - | - | - Closed in the default model.
Transport of Sphingomyelin (D18:1/15:0), Vescicular Transport | Sm (D18:1/15:0), Sphingomyelin [extracellular] => Sm (D18:1/15:0), Sphingomyelin [cytosol] | several | 3.6.3.1 | - | 11581500, 10856719
Transport of Sphingomyelin (D18:1/15:0), Active Transport | ATP [cytosol] + H2O [cytosol] + Sm (D18:1/15:0), Sphingomyelin [cytosol] => ADP [cytosol] + H+ [cytosol] + Pi [cytosol] + Sm (D18:1/15:0), Sphingomyelin [extracellular] | several | 3.6.3.44 | ABCB1 or ABCC1 | -
Transport of Sphingomyelin (D18:1/16:0) | Sm (D18:1/16:0), Sphingomyelin [cytosol] => Sm (D18:1/16:0), Sphingomyelin [extracellular] | several | - | - | - Closed in the default model.
Transport of Sphingomyelin (D18:1/16:0), Vescicular Transport | Sm (D18:1/16:0), Sphingomyelin [extracellular] => Sm (D18:1/16:0), Sphingomyelin [cytosol] | several | 3.6.3.1 | - | 11581500, 10856719
Transport of Sphingomyelin (D18:1/16:0), Active Transport | ATP [cytosol] + H2O [cytosol] + Sm (D18:1/16:0), Sphingomyelin [cytosol] => ADP [cytosol] + H+ [cytosol] + Pi [cytosol] + Sm (D18:1/16:0), Sphingomyelin [extracellular] | several | 3.6.3.44 | ABCB1 or ABCC1 | -
Transport of Sphingomyelin (D18:1/16:1) | Sm (D18:1/16:1), Sphingomyelin [cytosol] => Sm (D18:1/16:1), Sphingomyelin [extracellular] | several | - | - | - Closed in the default model.
Transport of Sphingomyelin (D18:1/16:1), Vescicular Transport | Sm (D18:1/16:1), Sphingomyelin [extracellular] => Sm (D18:1/16:1), Sphingomyelin [cytosol] | several | 3.6.3.1 | - | 11581500, 10856719
Transport of Sphingomyelin (D18:1/16:1), Active Transport | ATP [cytosol] + H2O [cytosol] + Sm (D18:1/16:1), Sphingomyelin [cytosol] => ADP [cytosol] + H+ [cytosol] + Pi [cytosol] + Sm (D18:1/16:1), Sphingomyelin [extracellular] | several | 3.6.3.44 | ABCB1 or ABCC1 | -
Transport of Sphingomyelin (D18:1/17:0) | Sm (D18:1/17:0), Sphingomyelin [cytosol] => Sm (D18:1/17:0), Sphingomyelin [extracellular] | several | 2.3.1.13 | - | - Closed in the default model.
Transport of Sphingomyelin (D18:1/17:0), Vescicular | Sm (D18:1/17:0), Sphingomyelin [extracellular] => Sm (D18:1/17:0), Sphingomyelin [cytosol] | several | 3.6.3.1 | - | 11581500, 10856719
Transport of Sphingomyelin (D18:1/17:0), Active | ATP [cytosol] + H2O [cytosol] + Sm (D18:1/17:0), Sphingomyelin [cytosol] => ADP [cytosol] + H+ [cytosol] + Pi [cytosol] + Sm (D18:1/17:0), Sphingomyelin [extracellular] | several | 3.6.3.44 | ABCB1 or ABCC1 | -
Transport of Sphingomyelin (D18:1/18:0) | Sm (D18:1/18:0), Sphingomyelin [cytosol] => Sm (D18:1/18:0), Sphingomyelin [extracellular] | several | - | - | - Closed in the default model.
Transport of Sphingomyelin (D18:1/18:0), Vescicular | Sm (D18:1/18:0), Sphingomyelin [extracellular] => Sm (D18:1/18:0), Sphingomyelin [cytosol] | several | - | - | 11581500, 10856719
Transport of Sphingomyelin (D18:1/18:0), Active | ATP [cytosol] + H2O [cytosol] + Sm (D18:1/18:0), Sphingomyelin [cytosol] => ADP [cytosol] + H+ [cytosol] + Pi [cytosol] + Sm (D18:1/18:0), Sphingomyelin [extracellular] | several | 3.6.3.44 | ABCB1 or ABCC1 | -
Transport of Sphingomyelin (D18:1/18:1) | Sm (D18:1/18:1), Sphingomyelin [cytosol] => Sm (D18:1/18:1), Sphingomyelin [extracellular] | several | - | - | - Closed in the default model.
Transport of Sphingomyelin (D18:1/18:1), Vescicular | Sm (D18:1/18:1), Sphingomyelin [extracellular] => Sm (D18:1/18:1), Sphingomyelin [cytosol] | several | - | - | 11581500, 10856719
Transport of Sphingomyelin (D18:1/18:1), Active | ATP [cytosol] + H2O [cytosol] + Sm (D18:1/18:1), Sphingomyelin [cytosol] => ADP [cytosol] + H+ [cytosol] + Pi [cytosol] + Sm (D18:1/18:1), Sphingomyelin [extracellular] | several | 3.6.3.44 | ABCB1 or ABCC1 | -
Transport of Sphingomyelin (D18:1/20:0) | Sm (D18:1/20:0), Sphingomyelin [cytosol] => Sm (D18:1/20:0), Sphingomyelin [extracellular] | several | - | - | - Closed in the default model.
Transport of Sphingomyelin (D18:1/20:0), Vescicular | Sm (D18:1/20:0), Sphingomyelin [extracellular] => Sm (D18:1/20:0), Sphingomyelin [cytosol] | several | - | - | 11581500, 10856719
Transport of Sphingomyelin (D18:1/20:0), Active | ATP [cytosol] + H2O [cytosol] + Sm (D18:1/20:0), Sphingomyelin [cytosol] => ADP [cytosol] + H+ [cytosol] + Pi [cytosol] + Sm (D18:1/20:0), Sphingomyelin [extracellular] | several | 3.6.3.44 | ABCB1 or ABCC1 | -
Transport of Sphingomyelin (D18:1/20:1) | Sm (D18:1/20:1), Sphingomyelin [cytosol] => Sm (D18:1/20:1), Sphingomyelin [extracellular] | several | - | - | - Closed in the default model.
Transport of Sphingomyelin (D18:1/20:1), Vescicular | Sm (D18:1/20:1), Sphingomyelin [extracellular] => Sm (D18:1/20:1), Sphingomyelin [cytosol] | several | - | - | 11581500, 10856719
Transport of Sphingomyelin (D18:1/20:1), Active | ATP [cytosol] + H2O [cytosol] + Sm (D18:1/20:1), Sphingomyelin [cytosol] => ADP [cytosol] + H+ [cytosol] + Pi [cytosol] + Sm (D18:1/20:1), Sphingomyelin [extracellular] | several | 3.6.3.44 | ABCB1 or ABCC1 | -
Transport of Sphingomyelin (D18:1/21:0) | Sm (D18:1/21:0), Sphingomyelin [cytosol] => Sm (D18:1/21:0), Sphingomyelin [extracellular] | several | - | - | - Closed in the default model.
Transport of Sphingomyelin (D18:1/21:0), Vescicular | Sm (D18:1/21:0), Sphingomyelin [extracellular] => Sm (D18:1/21:0), Sphingomyelin [cytosol] | several | - | - | 11581500, 10856719
Transport of Sphingomyelin (D18:1/21:0), Active | ATP [cytosol] + H2O [cytosol] + Sm (D18:1/21:0), Sphingomyelin [cytosol] => ADP [cytosol] + H+ [cytosol] + Pi [cytosol] + Sm (D18:1/21:0), Sphingomyelin [extracellular] | several | 3.6.3.44 | ABCB1 or ABCC1 | -
Transport of Sphingomyelin (D18:1/22:0) | Sm (D18:1/22:0), Sphingomyelin [cytosol] => Sm (D18:1/22:0), Sphingomyelin [extracellular] | several | - | - | - Closed in the default model.
Transport of Sphingomyelin (D18:1/22:0), Vescicular Transport | Sm (D18:1/22:0), Sphingomyelin [extracellular] => Sm (D18:1/22:0), Sphingomyelin [cytosol] | several | - | - | 11581500, 10856719
Transport of Sphingomyelin (D18:1/22:0), Active Transport | ATP [cytosol] + H2O [cytosol] + Sm (D18:1/22:0), Sphingomyelin [cytosol] => ADP [cytosol] + H+ [cytosol] + Pi [cytosol] + Sm (D18:1/22:0), Sphingomyelin [extracellular] | several | 3.6.3.44 | ABCB1 or ABCC1 | -
Transport of Sphingomyelin (D18:1/22:1) | Sm (D18:1/22:1), Sphingomyelin [cytosol] => Sm (D18:1/22:1), Sphingomyelin [extracellular] | several | 2.3.1.13 | - | - Closed in the default model.
Transport of Sphingomyelin (D18:1/22:1), Vescicular | Sm (D18:1/22:1), Sphingomyelin [extracellular] => Sm (D18:1/22:1), Sphingomyelin [cytosol] | several | - | - | 11581500, 10856719
Transport of Sphingomyelin (D18:1/22:1), Active | ATP [cytosol] + H2O [cytosol] + Sm (D18:1/22:1), Sphingomyelin [cytosol] => ADP [cytosol] + H+ [cytosol] + Pi [cytosol] + Sm (D18:1/22:1), Sphingomyelin [extracellular] | several | 3.6.3.44 | ABCB1 or ABCC1 | -
Transport of Sphingomyelin (D18:1/23:0) | Sm (D18:1/23:0), Sphingomyelin [cytosol] => Sm (D18:1/23:0), Sphingomyelin [extracellular] | several | - | - | - Closed in the default model.
Transport of Sphingomyelin (D18:1/23:0), Vescicular | Sm (D18:1/23:0), Sphingomyelin [extracellular] => Sm (D18:1/23:0), Sphingomyelin [cytosol] | several | - | - | 11581500, 10856719
Transport of Sphingomyelin (D18:1/23:0), Active | ATP [cytosol] + H2O [cytosol] + Sm (D18:1/23:0), Sphingomyelin [cytosol] => ADP [cytosol] + H+ [cytosol] + Pi [cytosol] + Sm (D18:1/23:0), Sphingomyelin [extracellular] | several | 3.6.3.44 | ABCB1 or ABCC1 | -
Transport of Sphingomyelin (D18:0/24:0) | Sm (D18:0/24:0), Sphingomyelin [cytosol] => Sm (D18:0/24:0), Sphingomyelin [extracellular] | several | - | - | - Closed in the default model.
Transport of Sphingomyelin (D18:0/24:0), Vescicular Transport | Sm (D18:0/24:0), Sphingomyelin [extracellular] => Sm (D18:0/24:0), Sphingomyelin [cytosol] | several | - | - | 11581500, 10856719
Transport of Sphingomyelin (D18:0/24:0), Active Transport | ATP [cytosol] + H2O [cytosol] + Sm (D18:0/24:0), Sphingomyelin [cytosol] => ADP [cytosol] + H+ [cytosol] + Pi [cytosol] + Sm (D18:0/24:0), Sphingomyelin [extracellular] | several | 3.6.3.44 | ABCB1 or ABCC1 | -
Transport of Sphingomyelin (D18:0/25:0) | Sm (D18:0/25:0), Sphingomyelin [cytosol] => Sm (D18:0/25:0), Sphingomyelin [extracellular] | several | - | - | - Closed in the default model.
Transport of Sphingomyelin (D18:0/25:0), Vescicular Transport | Sm (D18:0/25:0), Sphingomyelin [extracellular] => Sm (D18:0/25:0), Sphingomyelin [cytosol] | several | - | - | 11581500, 10856719
Transport of Sphingomyelin (D18:0/25:0), Active Transport | ATP [cytosol] + H2O [cytosol] + Sm (D18:0/25:0), Sphingomyelin [cytosol] => ADP [cytosol] + H+ [cytosol] + Pi [cytosol] + Sm (D18:0/25:0), Sphingomyelin [extracellular] | several | 3.6.3.44 | ABCB1 or ABCC1 | -
Transport of 2-Hydroxy-Isocaproate, Extracellular, Uptake | 2-Hydroxy-Isocaproate [extracellular] => 2-Hydroxy-Isocaproate [cytosol] | several | 3.6.3.44 | - | - Closed in the default model.
Transport of 2-Hydroxy-Isocaproate, Extracellular, Secretion | 2-Hydroxy-Isocaproate [cytosol] => 2-Hydroxy-Isocaproate [extracellular] | several | - | - | - Closed in the default model.
Facilitated Diffusion via Aquaporin into Extracellular Space | methylamine [cytosol] <=> methylamine [extracellular] | several | 3.6.3.44 | AQP8 | 15948717
Transport via Proton Antiport (Ammonium Transporter Rh Type C Or Type B) into Extracellular Space | H+ [cytosol] + methylamine [extracellular] => H+ [extracellular] + methylamine [cytosol] | several | - | RHBG or RHCG | - Closed in the default model.
Uptake via Octn2 Transporter into Extracellular Space | Na+ [extracellular] + hexadecenoylcarnitine(9) [extracellular] => hexadecenoylcarnitine(9) [cytosol] + Na+ [cytosol] | several | - | SLC1A5 or SLC22A5 | 9685390, 11306651
Passive Diffusion into Extracellular Space | hexadecenoylcarnitine(9) [cytosol] => hexadecenoylcarnitine(9) [extracellular] | several | - | - | 26037250 Closed in the default model.
Transport As Vitamin D | calcitriol [extracellular] => calcitriol [cytosol] | several | - | NPC1L1 or SCARB1 or CD36 | -
Assumed Passive Diffusion into Extracellular Space | calcitriol [cytosol] => calcitriol [extracellular] | several | - | - | - Closed in the default model.
Transport of Apo B, Extracellular | apoB100 [cytosol] => apoB100 [extracellular] | several | - | - | - Closed in the default model.
Transport of Apo B, Extracellular | apoB100 [extracellular] => apoB100 [cytosol] | several | - | - | - Closed in the default model.
Transport of Apo C1, Extracellular | apoC1 [cytosol] => apoC1 [extracellular] | several | - | - | -
Transport of Apo C1, Extracellular | apoC1 [extracellular] => apoC1 [cytosol] | several | - | - | - Closed in the default model.
Transport of Apo C2, Extracellular | apoC2 [cytosol] => apoC2 [extracellular] | several | - | - | - Closed in the default model.
Transport of Apo C2, Extracellular | apoC2 [extracellular] => apoC2 [cytosol] | several | - | - | - Closed in the default model.
Transport of Apo C3, Extracellular | apoC3 [cytosol] => apoC3 [extracellular] | several | - | - | - Closed in the default model.
Transport of Apo C3, Extracellular | apoC3 [extracellular] => apoC3 [cytosol] | several | - | - | - Closed in the default model.
Transport of Apo E, Extracellular | apoE [cytosol] => apoE [extracellular] | several | - | - | -
Transport of Apo E, Extracellular | apoE [extracellular] => apoE [cytosol] | several | - | - | - Closed in the default model.
12-Dehydrocholic acid ABC bile acid transporter | ATP [cytosol] + H2O [cytosol] + 12-Dehydrocholic acid; 12-Oxodeoxycholic acid; 12oxo-3alpha,7alpha-Dihydroxy-5beta-cholan-24-oic acid [cytosol] => ADP [cytosol] + H+ [cytosol] + Pi [cytosol] + 12-Dehydrocholic acid; 12-Oxodeoxycholic acid; 12oxo-3alpha,7alpha-Dihydroxy-5beta-cholan-24-oic acid [extracellular] | several | - | ABCC2 or ABCB11 or ABCC3 or ABCC4 | 25210150, 26579438, 23506869 Closed in the default model.
12-Dehydrocholic acid transport via bicarbonate countertransport | HCO3- [cytosol] + 12-Dehydrocholic acid; 12-Oxodeoxycholic acid; 12oxo-3alpha,7alpha-Dihydroxy-5beta-cholan-24-oic acid [extracellular] => HCO3- [extracellular] + 12-Dehydrocholic acid; 12-Oxodeoxycholic acid; 12oxo-3alpha,7alpha-Dihydroxy-5beta-cholan-24-oic acid [cytosol] | several | - | SLCO1B3 or SLCO1B1 or SLC51A or SLC51B | 25210150, 26579438 Closed in the default model.
12-Dehydrocholic acid transport via sodium cotransport | 2 Na+ [extracellular] + 12-Dehydrocholic acid; 12-Oxodeoxycholic acid; 12oxo-3alpha,7alpha-Dihydroxy-5beta-cholan-24-oic acid [extracellular] => 2 Na+ [cytosol] + 12-Dehydrocholic acid; 12-Oxodeoxycholic acid; 12oxo-3alpha,7alpha-Dihydroxy-5beta-cholan-24-oic acid [cytosol] | several | - | SLC10A1 or SLC10A2 | 25210150, 26579438 Closed in the default model.
3-Dehydrochenodeoxycholic acid ABC bile acid transporter | ATP [cytosol] + H2O [cytosol] + 3-Dehydrochenodeoxychollyc acid; 7oxo-3alpha-hydroxy-5beta-cholan-24-oic acid [cytosol] => ADP [cytosol] + H+ [cytosol] + Pi [cytosol] + 3-Dehydrochenodeoxychollyc acid; 7oxo-3alpha-hydroxy-5beta-cholan-24-oic acid [extracellular] | several | - | ABCC2 or ABCB11 or ABCC3 or ABCC4 | 25210150, 26579438, 23506869 Closed in the default model.
3-Dehydrochenodeoxycholic acid transport via bicarbonate countertransport | HCO3- [cytosol] + 3-Dehydrochenodeoxychollyc acid; 7oxo-3alpha-hydroxy-5beta-cholan-24-oic acid [extracellular] => HCO3- [extracellular] + 3-Dehydrochenodeoxychollyc acid; 7oxo-3alpha-hydroxy-5beta-cholan-24-oic acid [cytosol] | several | - | SLCO1B3 or SLCO1B1 or SLC51A or SLC51B | 25210150, 26579438 Closed in the default model.
3-Dehydrochenodeoxycholic acid transport via sodium cotransport | 2 Na+ [extracellular] + 3-Dehydrochenodeoxychollyc acid; 7oxo-3alpha-hydroxy-5beta-cholan-24-oic acid [extracellular] => 2 Na+ [cytosol] + 3-Dehydrochenodeoxychollyc acid; 7oxo-3alpha-hydroxy-5beta-cholan-24-oic acid [cytosol] | several | - | SLC10A1 or SLC10A2 | 25210150, 26579438 Closed in the default model.
3-Dehydrocholic acid  ABC bile acid transporter | ATP [cytosol] + H2O [cytosol] + 3-Dehydrocholic acid; 3oxo-7alpha,12alpha-Dihydroxy-5beta-cholan-24-oic acid [cytosol] => ADP [cytosol] + H+ [cytosol] + Pi [cytosol] + 3-Dehydrocholic acid; 3oxo-7alpha,12alpha-Dihydroxy-5beta-cholan-24-oic acid [extracellular] | several | - | ABCC2 or ABCB11 or ABCC3 or ABCC4 | 25210150, 26579438, 23506869 Closed in the default model.
3-Dehydrocholic acid  transport via bicarbonate countertransport | HCO3- [cytosol] + 3-Dehydrocholic acid; 3oxo-7alpha,12alpha-Dihydroxy-5beta-cholan-24-oic acid [extracellular] => HCO3- [extracellular] + 3-Dehydrocholic acid; 3oxo-7alpha,12alpha-Dihydroxy-5beta-cholan-24-oic acid [cytosol] | several | - | SLCO1B3 or SLCO1B1 or SLC51A or SLC51B | 25210150, 26579438 Closed in the default model.
3-Dehydrocholic acid  transport via sodium cotransport | 2 Na+ [extracellular] + 3-Dehydrocholic acid; 3oxo-7alpha,12alpha-Dihydroxy-5beta-cholan-24-oic acid [extracellular] => 2 Na+ [cytosol] + 3-Dehydrocholic acid; 3oxo-7alpha,12alpha-Dihydroxy-5beta-cholan-24-oic acid [cytosol] | several | - | SLC10A1 or SLC10A2 | 25210150, 26579438 Closed in the default model.
3-dehydro-deoxycholic acid ABC bile acid transporter | ATP [cytosol] + H2O [cytosol] + 3-dehydro-Deoxycholate [cytosol] => ADP [cytosol] + H+ [cytosol] + Pi [cytosol] + 3-dehydro-Deoxycholate [extracellular] | several | - | ABCC2 or ABCB11 or ABCC3 | 25210150, 26579438 Closed in the default model.
3-dehydro-deoxycholic acid transport via bicarbonate countertransport | HCO3- [cytosol] + 3-dehydro-Deoxycholate [extracellular] => HCO3- [extracellular] + 3-dehydro-Deoxycholate [cytosol] | several | - | SLCO1B3 or SLCO1B1 or SLC51A or SLC51B | 25210150, 26579438 Closed in the default model.
3-dehydro-deoxycholic acid transport via sodium cotransport | 2 Na+ [extracellular] + 3-dehydro-Deoxycholate [extracellular] => 2 Na+ [cytosol] + 3-dehydro-Deoxycholate [cytosol] | several | - | SLC10A1 or SLC10A2 | 25210150, 26579438 Closed in the default model.
3-dehydro-lithocholic acid ABC bile acid transporter | ATP [cytosol] + H2O [cytosol] + 3-dehydro-Lithocholate [cytosol] => ADP [cytosol] + H+ [cytosol] + Pi [cytosol] + 3-dehydro-Lithocholate [extracellular] | several | - | ABCC2 or ABCB11 or ABCC3 | 25210150, 26579438 Closed in the default model.
3-dehydro-lithocholic acid transport via bicarbonate countertransport | HCO3- [cytosol] + 3-dehydro-Lithocholate [extracellular] => HCO3- [extracellular] + 3-dehydro-Lithocholate [cytosol] | several | - | SLCO1B3 or SLCO1B1 or SLC51A or SLC51B | 25210150, 26579438 Closed in the default model.
3-dehydro-lithocholic acid transport via sodium cotransport | 2 Na+ [extracellular] + 3-dehydro-Lithocholate [extracellular] => 2 Na+ [cytosol] + 3-dehydro-Lithocholate [cytosol] | several | - | SLC10A1 or SLC10A2 | 25210150, 26579438 Closed in the default model.
7-Dehydrochenodeoxycholic acid ABC bile acid transporter | ATP [cytosol] + H2O [cytosol] + 7-Dehydrochenodeoxycholic acid; 7oxo-3alpha-hydroxy-5beta-cholan-24-oic acid [cytosol] => ADP [cytosol] + H+ [cytosol] + Pi [cytosol] + 7-Dehydrochenodeoxycholic acid; 7oxo-3alpha-hydroxy-5beta-cholan-24-oic acid [extracellular] | several | - | ABCC2 or ABCB11 or ABCC3 or ABCC4 | 25210150, 26579438, 23506869 Closed in the default model.
7-Dehydrochenodeoxycholic acid transport via bicarbonate countertransport | HCO3- [cytosol] + 7-Dehydrochenodeoxycholic acid; 7oxo-3alpha-hydroxy-5beta-cholan-24-oic acid [extracellular] => HCO3- [extracellular] + 7-Dehydrochenodeoxycholic acid; 7oxo-3alpha-hydroxy-5beta-cholan-24-oic acid [cytosol] | several | - | SLCO1B3 or SLCO1B1 or SLC51A or SLC51B | 25210150, 26579438 Closed in the default model.
7-Dehydrochenodeoxycholic acid transport via sodium cotransport | 2 Na+ [extracellular] + 7-Dehydrochenodeoxycholic acid; 7oxo-3alpha-hydroxy-5beta-cholan-24-oic acid [extracellular] => 2 Na+ [cytosol] + 7-Dehydrochenodeoxycholic acid; 7oxo-3alpha-hydroxy-5beta-cholan-24-oic acid [cytosol] | several | - | SLC10A1 or SLC10A2 | 25210150, 26579438 Closed in the default model.
7-Dehydrocholic acid ABC bile acid transporter | ATP [cytosol] + H2O [cytosol] + 7-Dehydrocholic acid; 7-Oxodeoxycholic acid; 7oxo-3alpha,12alpha-Dihydroxy-5beta-cholan-24-oic acid [cytosol] => ADP [cytosol] + H+ [cytosol] + Pi [cytosol] + 7-Dehydrocholic acid; 7-Oxodeoxycholic acid; 7oxo-3alpha,12alpha-Dihydroxy-5beta-cholan-24-oic acid [extracellular] | several | - | ABCC2 or ABCB11 or ABCC3 or ABCC4 | 25210150, 26579438, 23506869 Closed in the default model.
7-Dehydrocholic acid transport via bicarbonate countertransport | HCO3- [cytosol] + 7-Dehydrocholic acid; 7-Oxodeoxycholic acid; 7oxo-3alpha,12alpha-Dihydroxy-5beta-cholan-24-oic acid [extracellular] => HCO3- [extracellular] + 7-Dehydrocholic acid; 7-Oxodeoxycholic acid; 7oxo-3alpha,12alpha-Dihydroxy-5beta-cholan-24-oic acid [cytosol] | several | - | SLCO1B3 or SLCO1B1 or SLC51A or SLC51B | 25210150, 26579438 Closed in the default model.
7-Dehydrocholic acid transport via sodium cotransport | 2 Na+ [extracellular] + 7-Dehydrocholic acid; 7-Oxodeoxycholic acid; 7oxo-3alpha,12alpha-Dihydroxy-5beta-cholan-24-oic acid [extracellular] => 2 Na+ [cytosol] + 7-Dehydrocholic acid; 7-Oxodeoxycholic acid; 7oxo-3alpha,12alpha-Dihydroxy-5beta-cholan-24-oic acid [cytosol] | several | - | SLC10A1 or SLC10A2 | 25210150, 26579438 Closed in the default model.
Cholic acid 3-sulfate ABC bile acid transporter | ATP [cytosol] + H2O [cytosol] + Cholic acid 3-sulfate [cytosol] => ADP [cytosol] + H+ [cytosol] + Pi [cytosol] + Cholic acid 3-sulfate [extracellular] | several | - | ABCC2 or ABCC3 or ABCG2 or ABCC4 | 19131563, 25210150 Closed in the default model.
Cholic acid 3-sulfate transport via bicarbonate countertransport | HCO3- [cytosol] + Cholic acid 3-sulfate [extracellular] => HCO3- [extracellular] + Cholic acid 3-sulfate [cytosol] | several | - | SLCO1B3 or SLCO1B1 | 19131563 Closed in the default model.
Coprostanol ABC bile acid transporter | ATP [cytosol] + H2O [cytosol] + Coprostanol [cytosol] => ADP [cytosol] + H+ [cytosol] + Pi [cytosol] + Coprostanol [extracellular] | several | - | ABCC2 or ABCB11 or ABCC3 or ABCC4 | 25210150, 26579438, 23506869 Closed in the default model.
Coprostanol transport via bicarbonate countertransport | HCO3- [cytosol] + Coprostanol [extracellular] => HCO3- [extracellular] + Coprostanol [cytosol] | several | - | SLCO1B3 or SLCO1B1 or SLC51A or SLC51B | 25210150, 26579438 Closed in the default model.
Coprostanol transport via sodium cotransport | 2 Na+ [extracellular] + Coprostanol [extracellular] => 2 Na+ [cytosol] + Coprostanol [cytosol] | several | - | SLC10A1 or SLC10A2 | 25210150, 26579438 Closed in the default model.
Deoxycholic acid 3-sulfate ABC bile acid transporter | ATP [cytosol] + H2O [cytosol] + Deoxycholic acid 3-sulfate [cytosol] => ADP [cytosol] + H+ [cytosol] + Pi [cytosol] + Deoxycholic acid 3-sulfate [extracellular] | several | - | ABCC2 or ABCC3 or ABCG2 or ABCC4 | 19131563, 25210150 Closed in the default model.
Deoxycholic acid 3-sulfate transport via bicarbonate countertransport | HCO3- [cytosol] + Deoxycholic acid 3-sulfate [extracellular] => HCO3- [extracellular] + Deoxycholic acid 3-sulfate [cytosol] | several | - | SLCO1B3 or SLCO1B1 | 19131563 Closed in the default model.
Glycocholic acid 3-sulfate ABC bile acid transporter | ATP [cytosol] + H2O [cytosol] + Glycocholic acid 3-sulfate [cytosol] => ADP [cytosol] + H+ [cytosol] + Pi [cytosol] + Glycocholic acid 3-sulfate [extracellular] | several | - | ABCC2 or ABCC3 or ABCG2 or ABCC4 | 19131563, 25210150 Closed in the default model.
Glycocholic acid 3-sulfate transport via bicarbonate countertransport | HCO3- [cytosol] + Glycocholic acid 3-sulfate [extracellular] => HCO3- [extracellular] + Glycocholic acid 3-sulfate [cytosol] | several | - | SLCO1B3 or SLCO1B1 | 19131563 Closed in the default model.
Glycochenodeoxycholic acid 3-sulfate ABC bile acid transporter | ATP [cytosol] + H2O [cytosol] + Glycochenodeoxycholic acid 3-sulfate [cytosol] => ADP [cytosol] + H+ [cytosol] + Pi [cytosol] + Glycochenodeoxycholic acid 3-sulfate [extracellular] | several | - | ABCC2 or ABCC3 or ABCG2 or ABCC4 | 19131563, 25210150 Closed in the default model.
Glycochenodeoxycholic acid 3-sulfate via bicarbonate countertransport | HCO3- [cytosol] + Glycochenodeoxycholic acid 3-sulfate [extracellular] => HCO3- [extracellular] + Glycochenodeoxycholic acid 3-sulfate [cytosol] | several | - | SLCO1B3 or SLCO1B1 | 19131563 Closed in the default model.
Glycodeoxycholic acid 3-sulfate ABC bile acid transporter | ATP [cytosol] + H2O [cytosol] + Glycodeoxycholic acid 3-sulfate [cytosol] => ADP [cytosol] + H+ [cytosol] + Pi [cytosol] + Glycodeoxycholic acid 3-sulfate [extracellular] | several | - | ABCC2 or ABCC3 or ABCG2 or ABCC4 | 19131563, 25210150 Closed in the default model.
Glycodeoxycholic acid 3-sulfate via bicarbonate countertransport | HCO3- [cytosol] + Glycodeoxycholic acid 3-sulfate [extracellular] => HCO3- [extracellular] + Glycodeoxycholic acid 3-sulfate [cytosol] | several | - | SLCO1B3 or SLCO1B1 | 19131563 Closed in the default model.
Glycoursodeoxycholic acid 3-sulfate ABC bile acid transporter | ATP [cytosol] + H2O [cytosol] + Glycoursodeoxycholic acid 3-sulfate [cytosol] => ADP [cytosol] + H+ [cytosol] + Pi [cytosol] + Glycoursodeoxycholic acid 3-sulfate [extracellular] | several | - | ABCC2 or ABCC3 or ABCG2 or ABCC4 | 19131563, 25210150 Closed in the default model.
Glycoursodeoxycholic acid 3-sulfate via bicarbonate countertransport | HCO3- [cytosol] + Glycoursodeoxycholic acid 3-sulfate [extracellular] => HCO3- [extracellular] + Glycoursodeoxycholic acid 3-sulfate [cytosol] | several | - | SLCO1B3 or SLCO1B1 | 19131563 Closed in the default model.
hyocholic acid ABC bile acid transporter | ATP [cytosol] + H2O [cytosol] + Hyocholic acid; gamma-Muricholate [cytosol] => ADP [cytosol] + H+ [cytosol] + Pi [cytosol] + Hyocholic acid; gamma-Muricholate [extracellular] | several | - | ABCC2 or ABCB11 or ABCC3 | 25210150, 26579438 Closed in the default model.
hyocholic acid transport via bicarbonate countertransport | HCO3- [cytosol] + Hyocholic acid; gamma-Muricholate [extracellular] => HCO3- [extracellular] + Hyocholic acid; gamma-Muricholate [cytosol] | several | - | SLCO1B3 or SLCO1B1 or SLC51A or SLC51B | 25210150, 26579438 Closed in the default model.
Bile salt transport (hyocholic acid) | Hyocholic acid; gamma-Muricholate [cytosol] => Hyocholic acid; gamma-Muricholate [endoplasmic reticulum] | several | - | - | 15975683 Closed in the default model.
hyocholic acid transport via sodium cotransport | 2 Na+ [extracellular] + Hyocholic acid; gamma-Muricholate [extracellular] => 2 Na+ [cytosol] + Hyocholic acid; gamma-Muricholate [cytosol] | several | - | SLC10A1 or SLC10A2 | 25210150, 26579438 Closed in the default model.
Isochenodeoxycholic acid ABC bile acid transporter | ATP [cytosol] + H2O [cytosol] + Isochenodeoxycholic acid; 3beta,7alpha-Dihydroxy-5beta-cholanic acid [cytosol] => ADP [cytosol] + H+ [cytosol] + Pi [cytosol] + Isochenodeoxycholic acid; 3beta,7alpha-Dihydroxy-5beta-cholanic acid [extracellular] | several | - | ABCC2 or ABCB11 or ABCC3 or ABCC4 | 25210150, 26579438, 23506869 Closed in the default model.
Isochenodeoxycholic acid transport via bicarbonate countertransport | HCO3- [cytosol] + Isochenodeoxycholic acid; 3beta,7alpha-Dihydroxy-5beta-cholanic acid [extracellular] => HCO3- [extracellular] + Isochenodeoxycholic acid; 3beta,7alpha-Dihydroxy-5beta-cholanic acid [cytosol] | several | - | SLCO1B3 or SLCO1B1 or SLC51A or SLC51B | 25210150, 26579438 Closed in the default model.
Isochenodeoxycholic acid transport via sodium cotransport | 2 Na+ [extracellular] + Isochenodeoxycholic acid; 3beta,7alpha-Dihydroxy-5beta-cholanic acid [extracellular] => 2 Na+ [cytosol] + Isochenodeoxycholic acid; 3beta,7alpha-Dihydroxy-5beta-cholanic acid [cytosol] | several | - | SLC10A1 or SLC10A2 | 25210150, 26579438 Closed in the default model.
Isocholic acid ABC bile acid transporter | ATP [cytosol] + H2O [cytosol] + Isochenodeoxycholic acid; 3beta,7alpha,12alpha-Trihydroxy-5beta-cholanic acid [cytosol] => ADP [cytosol] + H+ [cytosol] + Pi [cytosol] + Isochenodeoxycholic acid; 3beta,7alpha,12alpha-Trihydroxy-5beta-cholanic acid [extracellular] | several | - | ABCC2 or ABCB11 or ABCC3 or ABCC4 | 25210150, 26579438, 23506869 Closed in the default model.
Isocholic acid transport via bicarbonate countertransport | HCO3- [cytosol] + Isochenodeoxycholic acid; 3beta,7alpha,12alpha-Trihydroxy-5beta-cholanic acid [extracellular] => HCO3- [extracellular] + Isochenodeoxycholic acid; 3beta,7alpha,12alpha-Trihydroxy-5beta-cholanic acid [cytosol] | several | - | SLCO1B3 or SLCO1B1 or SLC51A or SLC51B | 25210150, 26579438 Closed in the default model.
Isocholic acid transport via sodium cotransport | 2 Na+ [extracellular] + Isochenodeoxycholic acid; 3beta,7alpha,12alpha-Trihydroxy-5beta-cholanic acid [extracellular] => 2 Na+ [cytosol] + Isochenodeoxycholic acid; 3beta,7alpha,12alpha-Trihydroxy-5beta-cholanic acid [cytosol] | several | - | SLC10A1 or SLC10A2 | 25210150, 26579438 Closed in the default model.
Lithocholic acid 3-sulfate ABC bile acid transporter | ATP [cytosol] + H2O [cytosol] + Lithocholic acid 3-sulfate [cytosol] => ADP [cytosol] + H+ [cytosol] + Pi [cytosol] + Lithocholic acid 3-sulfate [extracellular] | several | - | ABCC2 or ABCC3 or ABCG2 or ABCC4 | 19131563, 25210150 Closed in the default model.
Lithocholic acid 3-sulfate transport via bicarbonate countertransport | HCO3- [cytosol] + Lithocholic acid 3-sulfate [extracellular] => HCO3- [extracellular] + Lithocholic acid 3-sulfate [cytosol] | several | - | SLCO1B3 or SLCO1B1 | 19131563 Closed in the default model.
Taurocholic acid 3-sulfate ABC bile acid transporter | ATP [cytosol] + H2O [cytosol] + Taurocholic acid 3-sulfate [cytosol] => ADP [cytosol] + H+ [cytosol] + Pi [cytosol] + Taurocholic acid 3-sulfate [extracellular] | several | - | ABCC2 or ABCC3 or ABCG2 or ABCC4 | 19131563, 25210150 Closed in the default model.
Taurocholic acid 3-sulfate transport via bicarbonate countertransport | HCO3- [cytosol] + Taurocholic acid 3-sulfate [extracellular] => HCO3- [extracellular] + Taurocholic acid 3-sulfate [cytosol] | several | - | SLCO1B3 or SLCO1B1 | 19131563 Closed in the default model.
Taurochenodeoxycholic acid 3-sulfate ABC bile acid transporter | ATP [cytosol] + H2O [cytosol] + Taurochenodeoxycholic acid 3-sulfate [cytosol] => ADP [cytosol] + H+ [cytosol] + Pi [cytosol] + Taurochenodeoxycholic acid 3-sulfate [extracellular] | several | - | ABCC2 or ABCC3 or ABCG2 or ABCC4 | 19131563, 25210150 Closed in the default model.
Taurochenodeoxycholic acid 3-sulfate transport via bicarbonate countertransport | HCO3- [cytosol] + Taurochenodeoxycholic acid 3-sulfate [extracellular] => HCO3- [extracellular] + Taurochenodeoxycholic acid 3-sulfate [cytosol] | several | - | SLCO1B3 or SLCO1B1 | 19131563 Closed in the default model.
Taurodeoxycholic acid 3-sulfate ABC bile acid transporter | ATP [cytosol] + H2O [cytosol] + Taurodeoxycholic acid 3-sulfate [cytosol] => ADP [cytosol] + H+ [cytosol] + Pi [cytosol] + Taurodeoxycholic acid 3-sulfate [extracellular] | several | - | ABCC2 or ABCC3 or ABCG2 or ABCC4 | 19131563, 25210150 Closed in the default model.
Taurodeoxycholic acid 3-sulfate transport via bicarbonate countertransport | HCO3- [cytosol] + Taurodeoxycholic acid 3-sulfate [extracellular] => HCO3- [extracellular] + Taurodeoxycholic acid 3-sulfate [cytosol] | several | - | SLCO1B3 or SLCO1B1 | 19131563 Closed in the default model.
taurohyocholic acid ABC bile acid transporter | ATP [cytosol] + H2O [cytosol] + Taurohyocholic acid; N-(3alpha,6alpha,7alpha-Trihydroxy-5beta-cholan-24-oyl)taurine [cytosol] => ADP [cytosol] + H+ [cytosol] + Pi [cytosol] + Taurohyocholic acid; N-(3alpha,6alpha,7alpha-Trihydroxy-5beta-cholan-24-oyl)taurine [extracellular] | several | - | ABCC2 or ABCB11 or ABCC3 | 25210150, 26579438 Closed in the default model.
taurohyocholic acid transport via bicarbonate countertransport | HCO3- [cytosol] + Taurohyocholic acid; N-(3alpha,6alpha,7alpha-Trihydroxy-5beta-cholan-24-oyl)taurine [extracellular] => HCO3- [extracellular] + Taurohyocholic acid; N-(3alpha,6alpha,7alpha-Trihydroxy-5beta-cholan-24-oyl)taurine [cytosol] | several | - | SLCO1B3 or SLCO1B1 or SLC51A or SLC51B | 25210150, 26579438 Closed in the default model.
taurohyocholic acid transport via sodium cotransport | 2 Na+ [extracellular] + Taurohyocholic acid; N-(3alpha,6alpha,7alpha-Trihydroxy-5beta-cholan-24-oyl)taurine [extracellular] => 2 Na+ [cytosol] + Taurohyocholic acid; N-(3alpha,6alpha,7alpha-Trihydroxy-5beta-cholan-24-oyl)taurine [cytosol] | several | - | SLC10A1 or SLC10A2 | 25210150, 26579438 Closed in the default model.
Tauroursodeoxycholic acid 3-sulfate ABC bile acid transporter | ATP [cytosol] + H2O [cytosol] + Tauroursodeoxycholic acid 3-sulfate [cytosol] => ADP [cytosol] + H+ [cytosol] + Pi [cytosol] + Tauroursodeoxycholic acid 3-sulfate [extracellular] | several | - | ABCC2 or ABCC3 or ABCG2 or ABCC4 | 19131563, 25210150 Closed in the default model.
Tauroursodeoxycholic acid 3-sulfate transport via bicarbonate countertransport | HCO3- [cytosol] + Tauroursodeoxycholic acid 3-sulfate [extracellular] => HCO3- [extracellular] + Tauroursodeoxycholic acid 3-sulfate [cytosol] | several | - | SLCO1B3 or SLCO1B1 | 19131563 Closed in the default model.
Ursocholic acid ABC bile acid transporter | ATP [cytosol] + H2O [cytosol] + Ursocholic acid; 3alpha,7beta,12alpha-Trihydroxy-5beta-cholan-24-oic acid; 3alpha,7beta,12alpha-Trihydroxy-5beta-cholanic acid; 7beta-Hydroxyisocholic acid; 7-Epicholic acid [cytosol] => ADP [cytosol] + H+ [cytosol] + Pi [cytosol] + Ursocholic acid; 3alpha,7beta,12alpha-Trihydroxy-5beta-cholan-24-oic acid; 3alpha,7beta,12alpha-Trihydroxy-5beta-cholanic acid; 7beta-Hydroxyisocholic acid; 7-Epicholic acid [extracellular] | several | - | ABCC2 or ABCB11 or ABCC3 or ABCC4 | 25210150, 26579438, 23506869 Closed in the default model.
Ursocholic acid transport via bicarbonate countertransport | HCO3- [cytosol] + Ursocholic acid; 3alpha,7beta,12alpha-Trihydroxy-5beta-cholan-24-oic acid; 3alpha,7beta,12alpha-Trihydroxy-5beta-cholanic acid; 7beta-Hydroxyisocholic acid; 7-Epicholic acid [extracellular] => HCO3- [extracellular] + Ursocholic acid; 3alpha,7beta,12alpha-Trihydroxy-5beta-cholan-24-oic acid; 3alpha,7beta,12alpha-Trihydroxy-5beta-cholanic acid; 7beta-Hydroxyisocholic acid; 7-Epicholic acid [cytosol] | several | - | SLCO1B3 or SLCO1B1 or SLC51A or SLC51B | 25210150, 26579438 Closed in the default model.
Ursocholic acid transport via sodium cotransport | 2 Na+ [extracellular] + Ursocholic acid; 3alpha,7beta,12alpha-Trihydroxy-5beta-cholan-24-oic acid; 3alpha,7beta,12alpha-Trihydroxy-5beta-cholanic acid; 7beta-Hydroxyisocholic acid; 7-Epicholic acid [extracellular] => 2 Na+ [cytosol] + Ursocholic acid; 3alpha,7beta,12alpha-Trihydroxy-5beta-cholan-24-oic acid; 3alpha,7beta,12alpha-Trihydroxy-5beta-cholanic acid; 7beta-Hydroxyisocholic acid; 7-Epicholic acid [cytosol] | several | - | SLC10A1 or SLC10A2 | 25210150, 26579438 Closed in the default model.
MAR10082 | ATP [cytosol] + H2O [cytosol] + omega-muricholic acid [cytosol] => ADP [cytosol] + H+ [cytosol] + Pi [cytosol] + omega-muricholic acid [extracellular] | several | - | ABCB11 or ABCC3 | 17404808, 19498215 Closed in the default model.
MAR10118 | 2 Na+ [extracellular] + omega-muricholic acid [extracellular] => 2 Na+ [cytosol] + omega-muricholic acid [cytosol] | several | - | SLC10A1 | 17404808, 19498215 Closed in the default model.
MAR10103 | ATP [cytosol] + H2O [cytosol] + hyocholic acid [cytosol] => ADP [cytosol] + H+ [cytosol] + Pi [cytosol] + hyocholic acid [extracellular] | several | - | ABCB11 or ABCC3 | 17404808, 19498215 Closed in the default model.
MAR10119 | 2 Na+ [extracellular] + hyocholic acid [extracellular] => 2 Na+ [cytosol] + hyocholic acid [cytosol] | several | - | SLC10A1 | 17404808, 19498215 Closed in the default model.
MAR10110 | ATP [cytosol] + H2O [cytosol] + dehydrocholic acid [cytosol] => ADP [cytosol] + H+ [cytosol] + Pi [cytosol] + dehydrocholic acid [extracellular] | several | - | ABCB11 or ABCC3 | 17404808, 19498215 Closed in the default model.
MAR10120 | 2 Na+ [extracellular] + dehydrocholic acid [extracellular] => 2 Na+ [cytosol] + dehydrocholic acid [cytosol] | several | - | SLC10A1 | 17404808, 19498215 Closed in the default model.
MAR10125 | ATP [cytosol] + H2O [cytosol] + tauro-hyodeoxycholic acid [cytosol] => ADP [cytosol] + H+ [cytosol] + Pi [cytosol] + tauro-hyodeoxycholic acid [extracellular] | several | - | ABCB11 or ABCC3 | 17404808, 19498215 Closed in the default model.
MAR10127 | 2 Na+ [extracellular] + tauro-hyodeoxycholic acid [extracellular] => 2 Na+ [cytosol] + tauro-hyodeoxycholic acid [cytosol] | several | - | SLC10A1 | 17404808, 19498215 Closed in the default model.
Boundary reactions, extracellular, both ways: lathosterol.

Subsystem: Transport reactions